Cardiolipin Biosynthesis CL(i-13:0/15:0/i-17:0/i-17:0) (SMP0680577)

Organism: Rattus norvegicus
Category: Metabolite Pathway / Metabolic
Propagated by homology from SMP0232881

Summary
Cardiolipin (CL) is an important component of the inner mitochondrial membrane where it constitutes about 20% of the total lipid composition. It is essential for the optimal function of numerous enzymes that are involved in mitochondrial energy metabolism (Wikipedia). Cardiolipin biosynthesis occurs mainly in the mitochondria, but there also exists an alternative synthesis route for CDP-diacylglycerol that takes place in the endoplasmic reticulum. This second route may supplement this pathway. All membrane-localized enzymes are coloured dark green in the image. First, dihydroxyacetone phosphate (or glycerone phosphate) from glycolysis is used by the cytosolic enzyme glycerol-3-phosphate dehydrogenase [NAD(+)] to synthesize sn-glycerol 3-phosphate. Second, the mitochondrial outer membrane enzyme glycerol-3-phosphate acyltransferase esterifies an acyl-group to the sn-1 position of sn-glycerol 3-phosphate to form 1-acyl-sn-glycerol 3-phosphate (lysophosphatidic acid or LPA). Third, the enzyme 1-acyl-sn-glycerol-3-phosphate acyltransferase converts LPA into phosphatidic acid (PA or 1,2-diacyl-sn-glycerol 3-phosphate) by esterifying an acyl-group to the sn-2 position of the glycerol backbone. PA is then transferred to the inner mitochondrial membrane to continue cardiolipin synthesis. Fourth, magnesium-dependent phosphatidate cytidylyltransferase catalyzes the conversion of PA into CDP-diacylglycerol. Fifth, CDP-diacylglycerol--glycerol-3-phosphate 3-phosphatidyltransferase synthesizes phosphatidylglycerophosphate (PGP). Sixth, phosphatidylglycerophosphatase and protein-tyrosine phosphatase dephosphorylates PGP to form phosphatidylglycerol (PG). Last, cardiolipin synthase catalyzes the synthesis of cardiolipin by transferring a phosphatidyl group from a second CDP-diacylglycerol to PG. It requires a divalent metal cation cofactor.

References
PMID 15057822, PMID 22673903, PMID 15489334, PMID 15632090